One subsystem of Path2Models BMID000000141845, a genome-scale metabolic model of Chloracidobacterium thermophilum (strain B): 37 reactions and 47 genes.
The model assigns no subsystems; reactions are grouped by the KEGG pathway of their KEGG reaction, so a group may be only a fragment of its pathway. Arrows are two-way because the pipeline did not curate directions.

1. Acetyl-CoA:acetyl-CoA C-acetyltransferase, EC 2.3.1.16, 2.3.1.9
   CoA + acetoacetyl-CoA(4-) <=> 2 acetyl-CoA(4-)  (intracellular)
   Genes: Cabther_A1856 or Cabther_B0569

2. acetyl-CoA:phosphate acetyltransferase, EC 2.3.1.8
   CoA + acetyl phosphate(2-) <=> acetyl-CoA(4-) + phosphate  (intracellular)
   Genes: Cabther_A1909 or MetaCyc_GHDQ_1909_MONOMER

3. acetyl adenylate:CoA acetyltransferase, EC 6.2.1.1
   H(+) + AMP + acetyl-CoA(4-) <=> CoA + acetyl AMP  (intracellular)
   Genes: Cabther_B0662

4. ATP:acetate adenylyltransferase, EC 6.2.1.1
   H(+) + acetate + ATP <=> diphosphate(3-) + acetyl AMP  (intracellular)
   Genes: Cabther_B0662

5. ATP:pyruvate,phosphate phosphotransferase, EC 2.7.9.1
   pyruvate + ATP + phosphate <=> H(+) + diphosphate(3-) + AMP + phosphoenolpyruvate  (intracellular)
   Genes: Cabther_A1636 or MetaCyc_GHDQ_1636_MONOMER

6. ATP:pyruvate 2-O-phosphotransferase, EC 2.7.1.40
   pyruvate + ATP <=> H(+) + ADP + phosphoenolpyruvate  (intracellular)
   Genes: Cabther_A1384 or Cabther_A0317 or Cabther_B0172 or MetaCyc_GHDQ_1384_MONOMER

7. ATP:oxaloacetate carboxy-lyase (transphosphorylating;phosphoenolpyruvate-forming), EC 4.1.1.49
   CO(2) + ADP + phosphoenolpyruvate <=> ATP + oxaloacetate  (intracellular)
   Genes: Cabther_A0695 or Cabther_A2240 or MetaCyc_GHDQ_695_MONOMER or MetaCyc_GHDQ_2240_MONOMER

8. (S)-malate:NAD+ oxidoreductase, EC 1.1.1.299, 1.1.1.37, 1.1.1.38
   H(+) + NADH(2-) + oxaloacetate <=> NAD(+) + (S)-malate  (intracellular)
   Genes: Cabther_B0639 or MetaCyc_GHDQ_2912_MONOMER or MetaCyc_GHDQ_304_MONOMER

9. (S)-malate hydro-lyase (fumarate-forming), EC 4.2.1.2
   H2O + fumarate(2-) <=> (S)-malate  (intracellular)
   Genes: Cabther_A0338 or MetaCyc_GHDQ_338_MONOMER

10. (S)-Malate:NADP+ oxidoreductase(oxaloacetate-decarboxylating), EC 1.1.1.38, 1.1.1.39, 1.1.1.40, 4.1.1.3
   CO(2) + pyruvate + NADPH <=> NADP(+) + (S)-malate  (intracellular)
   Genes: Cabther_A1134 or MetaCyc_GHDQ_1134_MONOMER

11. (S)-malate:NAD+ oxidoreductase (decarboxylating), EC 1.1.1.38, 1.1.1.39, 1.1.1.40, 4.1.1.3
   NAD(+) + (S)-malate <=> NADH(2-) + CO(2) + pyruvate  (intracellular)
   Genes: Cabther_A1134 or MetaCyc_GHDQ_1809_MONOMER or MetaCyc_GHDQ_1134_MONOMER

12. pyruvate:thiamin diphosphate acetaldehydetransferase (decarboxylating), EC 1.2.4.1, 2.2.1.6, 4.1.1.1
   H(+) + H(+) + pyruvate + Thiamine diphosphate <=> CO(2) + 2-Hydroxyethyl-ThPP  (intracellular)
   Genes: Cabther_A1164 or Cabther_A2232

13. R03270, EC 1.2.4.1
   H(+) + [Dihydrolipoyllysine-residue acetyltransferase] S-acetyldihydrolipoyllysine + Thiamine diphosphate <=> 2-Hydroxyethyl-ThPP + Enzyme N6-(lipoyl)lysine  (intracellular)
   Genes: Cabther_A1164 or Cabther_A2232

14. enzyme N6-(dihydrolipoyl)lysine:NAD+ oxidoreductase, EC 1.8.1.4
   H(+) + NADH(2-) + Enzyme N6-(lipoyl)lysine <=> dihydrolipoylprotein + NAD(+)  (intracellular)
   Genes: Cabther_A2232 or Cabther_A0753 or Cabther_B0326 or Cabther_B0327 or Cabther_A0752 or Cabther_A1451 or Cabther_A1952 or Cabther_A1164

15. acetyl-CoA:enzyme N6-(dihydrolipoyl)lysine S-acetyltransferase, EC 2.3.1.12
   dihydrolipoylprotein + acetyl-CoA(4-) <=> CoA + [Dihydrolipoyllysine-residue acetyltransferase] S-acetyldihydrolipoyllysine  (intracellular)
   Genes: Cabther_A1164 or Cabther_A2232

16. Acetaldehyde:NAD+ oxidoreductase, EC 1.17.1.4, 1.2.1.18, 1.2.1.19, 1.2.1.21, 1.2.1.22, 1.2.1.24, 1.2.1.28, 1.2.1.3, 1.2.1.31, 1.2.1.32, 1.2.1.36, 1.2.1.39, 1.2.1.41, 1.2.1.46, 1.2.1.47, 1.2.1.48, 1.2.1.5, 1.2.1.69, 1.2.1.8, 1.5.1.12
   H2O + acetaldehyde + NAD(+) <=> 2 H(+) + NADH(2-) + acetate  (intracellular)
   Genes: Cabther_A1260 or MetaCyc_GHDQ_2371_MONOMER or MetaCyc_GHDQ_2527_MONOMER or MetaCyc_GHDQ_1260_MONOMER

17. ATP:acetate phosphotransferase, EC 2.7.2.1, 2.7.2.15
   acetyl phosphate(2-) + ADP <=> acetate + ATP  (intracellular)
   Genes: Cabther_B0746 or MetaCyc_GHDQ_3019_MONOMER

18. Acetaldehyde:NADP+ oxidoreductase, EC 1.2.1.3, 1.2.1.4, 1.2.1.5
   H2O + NADP(+) + acetaldehyde <=> 2 H(+) + acetate + NADPH  (intracellular)
   Genes: Cabther_A1260

19. Acetyl phosphate phosphohydrolase, EC 3.6.1.7
   H2O + acetyl phosphate(2-) <=> H(+) + acetate + phosphate  (intracellular)
   Genes: Cabther_B0184

20. diphosphate:acetate phosphotransferase, EC 2.7.2.12
   acetyl phosphate(2-) + phosphate <=> diphosphate(3-) + acetate  (intracellular)
   Genes: Cabther_B0746

21. Acetate:CoA ligase (ADP-forming), EC 6.2.1.13
   CoA + acetate + ATP <=> acetyl-CoA(4-) + ADP + phosphate  (intracellular)
   Genes: Cabther_B0662

22. Acetyl-CoA:carbon-dioxide ligase (ADP-forming), EC 6.4.1.2
   H(+) + malonyl-CoA(5-) + ADP + phosphate <=> acetyl-CoA(4-) + ATP + bicarbonate  (intracellular)
   Genes: Cabther_A0290 or Cabther_A0523 or Cabther_A1482

23. Acetyl-CoA:formate C-acetyltransferase, EC 1.97.1.4, 2.3.1.54
   CoA + pyruvate <=> acetyl-CoA(4-) + formate  (intracellular)
   Genes: Cabther_A1164 or Cabther_A2232

24. pyruvate:ferredoxin 2-oxidoreductase (CoA-acetylating), EC 1.2.7.-, 1.2.7.1
   H(+) + CO(2) + reduced ferredoxin + acetyl-CoA(4-) <=> CoA + oxidized ferredoxin + pyruvate  (intracellular)
   Genes: Cabther_A1164 or Cabther_A2232

25. (S)-Lactate:NAD+ oxidoreductase, EC 1.1.1.27
   H(+) + NADH(2-) + pyruvate <=> (S)-lactate + NAD(+)  (intracellular)
   Genes: Cabther_A0304 or MetaCyc_GHDQ_304_MONOMER

26. (S)-Lactate:ferricytochrome-c 2-oxidoreductase, EC 1.1.2.3
   2 H(+) + pyruvate + 2 ferrocytochrome c <=> (S)-lactate + 2 ferricytochrome c  (intracellular)
   Genes: Cabther_A0304

27. (S)-Lactate:oxaloacetate oxidoreductase, EC 1.1.99.7
   pyruvate + (S)-malate <=> (S)-lactate + oxaloacetate  (intracellular)
   Genes: Cabther_A0304

28. phosphate:oxaloacetate carboxy-lyase (adding phosphate;phosphoenolpyruvate-forming), EC 4.1.1.31
   H(+) + oxaloacetate + phosphate <=> CO(2) + H2O + phosphoenolpyruvate  (intracellular)
   Genes: Cabther_A2240 or Cabther_A0695

29. GTP:oxaloacetate carboxy-lyase (adding GTP;phosphoenolpyruvate-forming), EC 4.1.1.32
   H(+) + oxaloacetate + GTP <=> CO(2) + GDP(2-) + phosphoenolpyruvate  (intracellular)
   Genes: Cabther_A0695 or Cabther_A2240 or MetaCyc_GHDQ_695_MONOMER or MetaCyc_GHDQ_2240_MONOMER

30. ITP:oxaloacetate carboxy-lyase (adding ITP; phosphoenolpyruvate-forming), EC 4.1.1.32, 4.1.1.49
   H(+) + CO(2) + phosphoenolpyruvate + IDP <=> ITP(3-) + oxaloacetate  (intracellular)
   Genes: Cabther_A0695 or Cabther_A2240

31. (S)-malate:NADP+ oxidoreductase, EC 1.1.1.299, 1.1.1.82
   H(+) + oxaloacetate + NADPH <=> NADP(+) + (S)-malate  (intracellular)
   Genes: Cabther_B0639

32. diphosphate:oxaloacetate carboxy-lyase (transphosphorylating;phosphoenolpyruvate-forming), EC 4.1.1.38
   CO(2) + phosphoenolpyruvate + phosphate <=> diphosphate(3-) + oxaloacetate  (intracellular)
   Genes: MetaCyc_GHDQ_695_MONOMER or MetaCyc_GHDQ_2240_MONOMER

33. ATP:pyruvate,water phosphotransferase, EC 2.7.9.2
   H2O + pyruvate + ATP <=> 2 H(+) + AMP + phosphoenolpyruvate + phosphate  (intracellular)
   Genes: Cabther_B0172 or Cabther_A1384 or MetaCyc_GHDQ_3082_MONOMER

34. NTP:pyruvate O2-phosphotransferase, EC 2.7.1.40
   pyruvate + ribonucleoside triphosphate <=> ribonucleoside diphosphate + phosphoenolpyruvate  (intracellular)
   Genes: Cabther_A1384 or Cabther_B0172

35. (R)-Lactate:NAD+ oxidoreductase, EC 1.1.1.28
   H(+) + NADH(2-) + pyruvate <=> (R)-lactate + NAD(+)  (intracellular)
   Genes: MetaCyc_GHDQ_892_MONOMER

36. acetaldehyde:NAD+ oxidoreductase (CoA-acetylating), EC 1.2.1.10
   H(+) + NADH(2-) + acetyl-CoA(4-) <=> CoA + acetaldehyde + NAD(+)  (intracellular)
   Genes: MetaCyc_GHDQ_2371_MONOMER

37. Succinate:ubiquinone oxidoreductase, EC 1.3.5.1
   succinate(2-) + Ubiquinone <=> Ubiquinol + fumarate(2-)  (intracellular)
   Genes: Cabther_A0552 or Cabther_A0554 or Cabther_A0555

Subsystem: Pyruvate metabolism